iCTH775 (maranasgroup/iCTH669): Biosynthesis of steroids
Organism: an organism or community that the file does not name
4 reactions and 5 genes.
The model file names no subsystems; reactions are grouped by the subsystem or pathway that their identifiers have in BiGG, VMH, KEGG or MetaCyc, so a group may be only a fragment of its pathway.

1. 2-C-methyl-D-erythritol 2,4-cyclodiphosphate synthase (MCS), EC 4.6.1.12
   2 phospho 4 cytidine5 diphospho 2 C methyl D erythritol c -> 2 C methyl D erythritol2 4 cyclodiphosphate c + CMP_c  (cytosol)
   Genes: CLO1313_RS02520_CDS_1 [CLO1313_RS02520] or CLO1313_RS02540_CDS_1 [CLO1313_RS02540]

2. 1-deoxy-D-xylulose-5-phosphate reductoisomerase (DXRI), EC 1.1.1.267
   1 deoxy D xylulose5 phosphate c + H plus c + NADPH_c -> 2 C methyl D erythritol4 phosphate c + NADP_c  (cytosol)
   Genes: CLO1313_RS06185_CDS_1 [CLO1313_RS06185]

3. 2-C-methyl-D-erythritol 4-phosphate cytidylyltransferase (CMS), EC 2.7.7.60
   2 C methyl D erythritol4 phosphate c + CTP_c + H plus c -> 4 cytidine5 diphospho 2 C methyl D erythritol c + PPi_c  (cytosol)
   Genes: CLO1313_RS02495_CDS_1 [CLO1313_RS02495]

4. Dimethylallyl-diphosphate synthase (IDS2), EC 1.17.1.2
   1 Hydroxy 2 methyl 2 butenyl 4 diphosphate c + NADPH_c + H plus c -> DMAPP_c + H2O_c + NADP_c  (cytosol)
   Genes: CLO1313_RS15600_CDS_1 [CLO1313_RS15600]

Genes: CLO1313_RS02495_CDS_1, CLO1313_RS02520_CDS_1, CLO1313_RS02540_CDS_1, CLO1313_RS06185_CDS_1, CLO1313_RS15600_CDS_1